Aminobenzoate degradation - Xanthomonas oryzae pv. oryzicola CFBP7342
KEGG pathway xoz00627
Organism: Xanthomonas oryzae pv. oryzicola CFBP7342 (Prokaryotes > Bacteria > other Gammaproteobacteria > Xanthomonas)
The steps and any description are KEGG's general ones. This genome's genes are matched to them by orthology.
Class: Metabolism > Xenobiotics biodegradation and metabolism

## Reactions
  Benzoyl phosphate => Benzoate. Benzoyl phosphate + H2O <=> Benzoate + Orthophosphate (R01421, EC 3.6.1.7). Catalysed by acylphosphatase: BE73_19445.
  Vanillate => 3,4-Dihydroxybenzoate. Vanillate + Oxygen + NADH + H+ <=> 3,4-Dihydroxybenzoate + NAD+ + H2O + Formaldehyde (R05274, EC 1.14.13.82). Catalysed by vanillate monooxygenase: BE73_00785; vanillate monooxygenase ferredoxin subunit: BE73_00780.
  4-Hydroxybenzaldehyde => 4-Hydroxybenzoate. 4-Hydroxybenzaldehyde + NAD+ + H2O <=> 4-Hydroxybenzoate + NADH + H+ (R01293, EC 1.2.1.28). Catalysed by benzaldehyde dehydrogenase (NAD): BE73_00740.
  Benzaldehyde => Benzoate. Benzaldehyde + NAD+ + H2O <=> Benzoate + NADH + H+ (R01419, EC 1.2.1.28). Catalysed by benzaldehyde dehydrogenase (NAD): BE73_00740.

## Compounds on the reference map, across all species
Catechol; Anthranilate; Phenol; 4-Hydroxybenzoate; Benzoate; 2,3-Dihydroxybenzoate; 3,4-Dihydroxybenzoate; Benzaldehyde; Aniline; p-Benzoquinone; Benzoyl-CoA; Hydroquinone; 4-Aminobenzoate; 3-Hydroxyanthranilate; 4-Hydroxybenzaldehyde; 4-Hydroxy-3-methoxy-benzaldehyde; 4-Nitrophenol; Crotonoyl-CoA; 1,2,3-Trihydroxybenzene; (S)-3-Hydroxybutanoyl-CoA; Gallate; o-Methoxyphenol; (R)-Mandelate; (S)-Mandelate; 2-Aminophenol; alpha-Oxo-benzeneacetic acid; Phloroglucinol; 2-Maleylacetate; 4-Nitrocatechol; Anthraniloyl-CoA; 4-Hydroxyaniline; Hydroxylaminobenzene; Phenolic phosphate; Benzene-1,2,4-triol; 4-Hydroxybenzoyl-CoA; (S)-4-Hydroxymandelate; 4-Nitrophenyl phosphate; 4-Hydroxyphenylglyoxylate; 2-Pyrone-4,6-dicarboxylate; 2-Aminomuconate semialdehyde; (1E)-4-Oxobut-1-ene-1,2,4-tricarboxylate; 4-Carboxy-2-hydroxymuconate semialdehyde; 2-Amino-5-oxocyclohex-1-enecarbonyl-CoA; 3-O-Methylgallate; Benzoyl phosphate; Vanillyl alcohol; 4-Aminobenzenesulfonate; Terephthalate; Parathion; Aminoparathion; Paraoxon; Diethylthiophosphoric acid; Diethylphosphoric acid; Vanillate; 4-Carboxy-4'-sulfoazobenzene; 4-Sulfocatechol; 3-Sulfomuconate; 4-Sulfolactone; Dihydrophloroglucinol; Nitrobenzene; Nitrosobenzene; 2-Hydroxy-1,4-benzoquinone; (R)-Mandelamide; 1,4-Cyclohexanedione; Benzonitrile; Benzamide; Syringic acid; 3-Nitrophenol; 3-Hydroxyaminophenol; Aminohydroquinone; Phenylboronic acid; o-Nitrobenzoate; o-Hydroxylaminobenzoate; Cyclopropanecarboxylate; Cyclopropanecarboxyl-CoA; 3-Hydroxy-5-oxohexanoate; 3-Hydroxy-5-oxohexanoyl-CoA; Thiobenzamide; Thiobenzamide S-oxide; Thiobenzamide S,S-dioxide; 5-Carboxyvanillic acid; 4-Carboxy-2-hydroxy-6-methoxy-6-oxohexa-2,4-dienoate; 5,5'-Dehydrodivanillate; 2,2',3-Trihydroxy-3'-methoxy-5,5'-dicarboxybiphenyl; 4-[2-(5-Carboxy-2-hydroxy-3-methoxyphenyl)-2-oxoethylidene]-2-hydroxy-2-pentenedioate; 4-Aminocatechol

## Related pathways
  Chlorocyclohexane and chlorobenzene degradation; Benzoate degradation; Tryptophan metabolism
